4-ethylphenol degradation (anaerobic) in an organism or community that the file does not name
Subsystem of filtered-Reactions.tbl (DriesClose/Validation-PaRMMoSaHN), a genome-scale metabolic model of an organism or community that the file does not name. It holds 19 reactions and 1 gene.

reaction | equation | compartment | EC | gene rule | PMID
rxn00598_c0: Succinyl-CoA:acetyl-CoA C-acyltransferase | CoA + 3-Oxoadipyl-CoA => Acetyl-CoA + Succinyl-CoA | cytosol | 2.3.1.9, 2.3.1.16 | KDHFCO_04870 | -
rxn00676_c0: acetyl-CoA:propanoyl-CoA 2-C-acetyltransferase | Acetyl-CoA + Propionyl-CoA <=> CoA + 2-Methylacetoacetyl-CoA | cytosol | 2.3.1.9, 2.3.1.16 | KDHFCO_04870 | -
rxn00874_c0: butanoyl-CoA:acetyl-CoA C-butanoyltransferase | Acetyl-CoA + Butyryl-CoA <=> CoA + 3-Oxohexanoyl-CoA | cytosol | 2.3.1.9, 2.3.1.16 | KDHFCO_04870 | -
rxn02680_c0: Octanoyl-CoA:acetyl-CoA C-acyltransferase | Acetyl-CoA + Octanoyl-CoA <=> CoA + 3-Oxodecanoyl-CoA | cytosol | 2.3.1.9, 2.3.1.16 | KDHFCO_04870 | -
rxn02804_c0: myristoyl-CoA:acetylCoA C-myristoyltransferase | Acetyl-CoA + Myristoyl-CoA <=> CoA + 3-Oxopalmitoyl-CoA | cytosol | 2.3.1.9, 2.3.1.16 | KDHFCO_04870 | -
rxn03243_c0: Decanoyl-CoA:acetyl-CoA C-acyltransferase | Acetyl-CoA + Decanoyl-CoA <=> CoA + 3-Oxododecanoyl-CoA | cytosol | 2.3.1.9, 2.3.1.16 | KDHFCO_04870 | -
rxn03248_c0: Hexanoyl-CoA:acetyl-CoA C-acyltransferase | Acetyl-CoA + Hexanoyl-CoA <=> CoA + 3-Oxooctanoyl-CoA | cytosol | 2.3.1.9, 2.3.1.16 | KDHFCO_04870 | -
rxn03796_c0: rxn03796 | CoA + Benzoyl acetyl-CoA <=> H+ + Acetyl-CoA + Benzoyl-CoA | cytosol | 2.3.1.9, 2.3.1.16 | KDHFCO_04870 | -
rxn05831_c0: Acyl-CoA:acetyl-CoA C-acyltransferase | Acetyl-CoA + Acyl-CoA <=> CoA + 3-Oxoacyl-CoA | cytosol | 2.3.1.9, 2.3.1.16 | KDHFCO_04870 | -
rxn06510_c0: Lauroyl-CoA:acetyl-CoA C-acyltransferase | Acetyl-CoA + Lauroyl-CoA <=> CoA + 3-Oxotetradecanoyl-CoA | cytosol | 2.3.1.9, 2.3.1.16 | KDHFCO_04870 | -
rxn07681_c0: rxn07681 | Acetyl-CoA + OPC6-CoA <=> CoA + 3-Oxo-OPC8-CoA | cytosol | 2.3.1.9, 2.3.1.16 | KDHFCO_04870 | -
rxn07685_c0: rxn07685 | Acetyl-CoA + OPC4-CoA <=> CoA + 3-Oxo-OPC6-CoA | cytosol | 2.3.1.9, 2.3.1.16 | KDHFCO_04870 | -
rxn07689_c0: rxn07689 | Acetyl-CoA + (+)-7-Isojasmonic acid CoA <=> CoA + 3-Oxo-OPC4-CoA | cytosol | 2.3.1.9, 2.3.1.16 | KDHFCO_04870 | -
rxn07727_c0: rxn07727 | Acetyl-CoA + (4Z,7Z,10Z,13Z,16Z,19Z)-Docosahexaenoyl-CoA <=> CoA + (6Z,9Z,12Z,15Z,18Z,21Z)-3-Oxotetracosahexa-6,9,12,15,18,21-enoyl-CoA | cytosol | 2.3.1.9, 2.3.1.16 | KDHFCO_04870 | -
rxn07743_c0: rxn07743 | Acetyl-CoA + (4Z,7Z,10Z,13Z,16Z)-Docosapentaenoyl-CoA <=> CoA + (6Z,9Z,12Z,15Z,18Z)-3-Oxotetracosapenta-6,9,12,15,18-enoyl-CoA | cytosol | 2.3.1.9, 2.3.1.16 | KDHFCO_04870 | -
rxn07880_c0: 7-methyl-3-oxo-6-octenoyl-CoA:acetyl-CoA C-acyltransferase | CoA + 7-Methyl-3-oxo-6-octenoyl-CoA <=> Acetyl-CoA + 5-Methylhex-4-enoyl-CoA | cytosol | 2.3.1.9, 2.3.1.16 | KDHFCO_04870 | -
rxn07884_c0: 3-methylcrotonyl-CoA:acetyl-CoA C-acyltransferase | CoA + 5-Methyl-3-oxo-4-hexenoyl-CoA <=> H+ + Acetyl-CoA + Dimethylacryloyl-CoA | cytosol | 2.3.1.9, 2.3.1.16 | KDHFCO_04870 | -
rxn03288_c0: acetyl-CoA C-acyltransferase, putative / 3-ketoacyl-CoA thiolase, putative | CoA + 3alpha,7alpha-Dihydroxy-5beta-24-oxocholestanoyl-CoA => Propionyl-CoA + Chenodeoxyglycocholoyl-CoA | cytosol | 2.3.1.9, 2.3.1.16 | KDHFCO_04870 | -
rxn08767_c0: 3-ketoacyl-CoA thiolase | CoA + 3-Oxostearoyl-CoA => H+ + Acetyl-CoA + Palmitoyl-CoA | cytosol | 2.3.1.9, 2.3.1.16 | KDHFCO_04870 | -